Histidine metabolism in an organism or community that the file does not name
Subsystem of CP008896 (sDiegoMart/coralme), a genome-scale metabolic model of an organism or community that the file does not name. It holds 15 reactions and 20 genes.
The model file names no subsystems; reactions are grouped by the subsystem or pathway that their identifiers have in BiGG, VMH, KEGG or MetaCyc, so a group may be only a fragment of its pathway.

1. Allantoate amidinohydrolase  reversible (ALLTAHr), EC 3.5.3.4
   H2O + Allantoate <=> Urea + (-)-Ureidoglycolate  (cytosol)
   Genes: G_PA14_44850 [HZ99_26785]
   Rhea 11016, 11017; KEGG R02422; MetaNetX MNXR95767

2. ATP phosphoribosyltransferase (ATPPRT), EC 2.4.2.17
   ATP + 5-Phospho-alpha-D-ribose 1-diphosphate => Diphosphate + 1-(5-Phosphoribosyl)-ATP  (cytosol)
   Genes: G_PA14_57800 [HZ99_12335] and G_PA14_65250 [HZ99_20680]
   Rhea 18473, 18474; KEGG R01071; MetaNetX MNXR96132

3. Phosphoribosyl-ATP pyrophosphatase (PRATPP), EC 3.6.1.31
   H2O + 1-(5-Phosphoribosyl)-ATP => H+ + Diphosphate + 1-(5-Phosphoribosyl)-AMP  (cytosol)
   Genes: G_PA14_66950 [HZ99_20010]
   Rhea 22828, 22829; KEGG R04035; MetaNetX MNXR103155

4. Phosphoribosyl-AMP cyclohydrolase (PRAMPC), EC 3.5.4.19
   H2O + 1-(5-Phosphoribosyl)-AMP => 1-(5-Phosphoribosyl)-5-[(5-phosphoribosylamino)methylideneamino]imidazole-4-carboxamide  (cytosol)
   Genes: G_PA14_66940 [HZ99_20015]
   Rhea 20049, 20050; KEGG R04037; MetaNetX MNXR103154

5. 1-(5-phosphoribosyl)-5-[(5-phosphoribosylamino)methylideneamino)imidazole-4-carboxamide isomerase (PRMICI), EC 5.3.1.16
   1-(5-Phosphoribosyl)-5-[(5-phosphoribosylamino)methylideneamino]imidazole-4-carboxamide <=> 5-[(5-phospho-1-deoxyribulos-1-ylamino)methylideneamino]-1-(5-phosphoribosyl)imidazole-4-carboxamide  (cytosol)
   Genes: G_PA14_67890 [HZ99_19735]
   Rhea 15469, 15470; KEGG R04640; MetaNetX MNXR103169

6. Imidazole-glycerol-3-phosphate synthase (IG3PS), EC 2.4.2.-, 4.1.3.-
   L-Glutamine + 5-[(5-phospho-1-deoxyribulos-1-ylamino)methylideneamino]-1-(5-phosphoribosyl)imidazole-4-carboxamide => L-Glutamate + H+ + 5-Amino-1-(5-Phospho-D-ribosyl)imidazole-4-carboxamide + D-erythro-1-(Imidazol-4-yl)glycerol 3-phosphate  (cytosol)
   Genes: G_PA14_67880 [HZ99_19740] and G_PA14_67920 [HZ99_19725]
   Rhea 24793, 24794; KEGG R04558; MetaNetX MNXR100811

7. Imidazoleglycerol-phosphate dehydratase (IGPDH), EC 4.2.1.19
   D-erythro-1-(Imidazol-4-yl)glycerol 3-phosphate => H2O + 3-(Imidazol-4-yl)-2-oxopropyl phosphate  (cytosol)
   Genes: G_PA14_67930 [HZ99_19720]
   Rhea 11040, 11041; KEGG R03457; MetaNetX MNXR100813

8. Histidinol-phosphate transaminase (HSTPT), EC 2.6.1.9
   L-Glutamate + 3-(Imidazol-4-yl)-2-oxopropyl phosphate => 2-Oxoglutarate + L-Histidinol phosphate  (cytosol)
   Genes: G_PA14_23290 [HZ99_27080] or G_PA14_57770 [HZ99_12325]
   Rhea 23744, 23745; KEGG R03243; MetaNetX MNXR95852

9. Histidinol-phosphatase (HISTP), EC 3.1.3.15, 3.1.3.82, 3.1.3.83
   H2O + L-Histidinol phosphate => Phosphate + L-Histidinol  (cytosol)
   Genes: G_PA14_00070 [HZ99_17885] or G_PA14_04380 [HZ99_16170]
   Rhea 14465, 14466; KEGG R03013; MetaNetX MNXR100642

10. Histidinol dehydrogenase (HISTD), EC 1.1.1.23
   H2O + 2 NAD+ + L-Histidinol => 3 H+ + 2 NADH + L-Histidine  (cytosol)
   Genes: G_PA14_57780 [HZ99_12330]
   Rhea 20641, 20642; KEGG R01158; MetaNetX MNXR100587

11. Histidase r (HISDr), EC 4.3.1.3, 1.8.4.-
   L-Histidine => Ammonium + Urocanate  (cytosol)
   Genes: G_PA14_67260 [HZ99_19915] or G_PA14_67320 [HZ99_19920]
   Rhea 21232, 21233; KEGG R01168; MetaNetX MNXR100639

12. Urocanase (URCN), EC 4.2.1.49
   H2O + Urocanate => 4-Imidazolone-5-propanoate  (cytosol)
   Genes: G_PA14_67350 [HZ99_19890]
   Rhea 13101, 13102; KEGG R02914; MetaNetX MNXR105150

13. Imidazolonepropionase (IZPN), EC 3.5.2.-, 3.5.2.7
   H2O + 4-Imidazolone-5-propanoate => H+ + N-Formimidoyl-L-glutamate  (cytosol)
   Genes: G_PA14_67250 [HZ99_19930]
   Rhea 23660, 23661; KEGG R02288; MetaNetX MNXR100896

14. N formimino L glutamate inimohydrolase (FORGLUIH2), EC 3.5.3.13
   H2O + H+ + N-Formimidoyl-L-glutamate => Ammonium + N-Formyl-L-glutamate  (cytosol)
   Genes: G_PA14_67440 [HZ99_19875]

15. N Formyl L glutamate amidohydrolase (NFORGLUAH2), EC 3.5.3.8
   H2O + N-Formyl-L-glutamate => L-Glutamate + Formate  (cytosol)
   Genes: G_PA14_67240 [HZ99_19935]